One subsystem of ipfasbml (Nexia23/Plasmodium_abs_FBA), a genome-scale metabolic model of Plasmodium falciparum 3D7: 6 reactions and 6 genes.

reaction | equation | compartment | EC | gene rule | PMID
L-lysine carboxy-lyase (cadaverine-forming) | L-Lysine + H+ ⇌ CO2 + Cadaverine | cytoplasm | 4.1.1.18 | PF3D7_0405700 | -
2-Oxoadipate:lipoamde 2-oxidoreductase(decarboxylating and acceptor-succinylating) | 2-Oxoadipate + Enzyme N6-(lipoyl)lysine ⇌ CO2 + [Dihydrolipoyllysine-residue succinyltransferase] S-glutaryldihydrolipoyllysine | mitochondrion | 1.2.4.2 | KDH | -
Glutaryl-CoA:dihydrolipoamide S-succinyltransferase | Glutaryl-CoA + Enzyme N6-(dihydrolipoyl)lysine ⇌ CoA + [Dihydrolipoyllysine-residue succinyltransferase] S-glutaryldihydrolipoyllysine | mitochondrion | 2.3.1.61 | PF3D7_1320800 | -
rxn06515 | S-Adenosyl-L-methionine + Protein lysine → S-Adenosyl-L-homocysteine + Protein N6-methyl-L-lysine | nucleus | 2.1.1.43, 2.1.1.59, 2.1.1.60 | SET1 or SET3 or SET8 | -
S-adenosyl-L-methionine:cytochrome-c-L-lysine N6-methyltransferase | S-Adenosyl-L-methionine + Protein N6-methyl-L-lysine → S-Adenosyl-L-homocysteine + Protein N6,N6-dimethyl-L-lysine + H+ | nucleus | 2.1.1.43, 2.1.1.59, 2.1.1.60 | SET1 or SET3 or SET8 | -
S-adenosyl-L-methionine:cytochrome-c-L-lysine N6-methyltransferase | S-Adenosyl-L-methionine + Protein N6,N6-dimethyl-L-lysine → S-Adenosyl-L-homocysteine + Protein N6,N6,N6-trimethyl-L-lysine | nucleus | 2.1.1.43, 2.1.1.59, 2.1.1.60 | SET1 or SET3 or SET8 | -

Genes: PF3D7_0405700, KDH, PF3D7_1320800, SET1, SET3, SET8

Subsystem: Lysine degradation